SRR9205572.asm1 (Gibbons-Lab/2021_microbiome_course_data): Iron uptake and metabolism
Organism: an organism or community that the file does not name
8 reactions and 3 genes.
The model file names no subsystems; reactions are grouped by the subsystem or pathway that their identifiers have in BiGG, VMH, KEGG or MetaCyc, so a group may be only a fragment of its pathway.

- Carboxymycobactin T (R=8 carbon, final carbon is carboxyl group) [cytosol] + H+ [periplasm] -> Carboxymycobactin T (R=8 carbon, final carbon is carboxyl group) [periplasm] + H+ [cytosol]. Carboxymycobactin secretion  to periplasm, no gene assigned.
- Carboxymycobactin T (R=8 carbon, final carbon is carboxyl group) [periplasm] + H+ [periplasm] -> Carboxymycobactin T (R=8 carbon, final carbon is carboxyl group) [extracellular space] + H+ [cytosol]. Carboxymycobactin secretion  to extracellular, no gene assigned.
- ATP [cytosol] + Fe(III)dicitrate [periplasm] + H2O [cytosol] -> ADP [cytosol] + Fe(III)dicitrate [cytosol] + H+ [cytosol] + Phosphate [cytosol]. Iron transport from ferric dicitrate via ABC system  periplasm, encoded by k141_43_8 and k141_90_5.
- 2 Citrate + Iron (Fe3+) <-> Fe(III)dicitrate in the cytosol. Ferric dicitrate chelation, spontaneous (no gene).
- Ferrypyoverdine P putida KT2440 specific [extracellular space] + H+ [periplasm] -> Ferrypyoverdine P putida KT2440 specific [periplasm] + H+ [cytosol]. Ferrypioverdine  Pputida specific  Ton dependent transport, no gene assigned.
- 2 Ferrypyoverdine P putida KT2440 specific + Reduced pyrroloquinoline-quinone <-> 2 Fe2+ + 2 H+ + Pyrroloquinoline-quinone + 2 Pyoverdine P putida specific in the periplasm. Ferrypyoverdine  dissociation reduction  Pputida specific, no gene assigned.
- ATP [cytosol] + H2O [cytosol] + Pyoverdine P putida specific [periplasm] -> ADP [cytosol] + H+ [cytosol] + Phosphate [cytosol] + Pyoverdine P putida specific [extracellular space]. Pyoverdine export system, encoded by k141_57_156.
- Iron (Fe3+) + Pyoverdine P putida specific <-> Ferrypyoverdine P putida KT2440 specific in the extracellular space. Ferripyoverdine complex formation  P putida KT2440 specific, spontaneous (no gene).

Genes: k141_43_8, k141_90_5, k141_57_156